One subsystem of SRR9275272.asm1 (Gibbons-Lab/2021_microbiome_course_data), a genome-scale metabolic model of an organism or community that the file does not name: 3 reactions and 2 genes.
The model file names no subsystems; reactions are grouped by the subsystem or pathway that their identifiers have in BiGG, VMH, KEGG or MetaCyc, so a group may be only a fragment of its pathway.

reaction | equation | compartment | EC | gene rule | PMID
Amidase | Acetamide + H2O -> Acetate + Ammonium | cytosol | 3.5.1.4 | k141_67_73 | -
Choline dehydrogenase | Choline + Nicotinamide adenine dinucleotide -> Betaine aldehyde + H+ + Nicotinamide adenine dinucleotide - reduced | cytosol | 1.1.1.1 | k141_80_24 | -
NH4OH dissociation | H+ + Ammonium hydroxide <-> H2O + Ammonium | cytosol | - | - | -

Genes: k141_67_73, k141_80_24

Subsystem: Other Amino Acid Metabolism